# De Novo Triacylglycerol Biosynthesis TG(20:0/i-24:0/17:0) (SMP0160073)

Organism: Bos taurus
Category: Metabolite Pathway / Metabolic
Propagated by homology from SMP0034395

## Summary
A triglyceride (TG, triacylglycerol, TAG, or triacylglyceride) is an ester derived from glycerol and three fatty acids. Triglycerides are the main constituents of body fat in humans and other animals, as well as vegetable fat. They are also present in the blood to enable the bidirectional transference of adipose fat and blood glucose from the liver, and are a major component of human skin oils. (Wikipedia) De novo biosynthesis of triglycerides is also known as the phosphatidic acid pathway, and it is mainly associated with the liver and adipose tissue. All membrane-localized enzymes are coloured dark green in the image. First, dihydroxyacetone phosphate (or glycerone phosphate) from glycolysis is used by the cytosolic enzyme glycerol-3-phosphate dehydrogenase [NAD(+)] to synthesize sn-glycerol 3-phosphate. Second, the mitochondrial outer membrane enzyme glycerol-3-phosphate acyltransferase esterifies an acyl-group to the sn-1 position of sn-glycerol 3-phosphate to form 1-acyl-sn-glycerol 3-phosphate (lysophosphatidic acid or LPA). The next three steps are localized to the endoplasmic reticulum membrane. The enzyme 1-acyl-sn-glycerol-3-phosphate acyltransferase converts LPA into phosphatidic acid (1,2-diacyl-sn-glycerol 3-phosphate) by esterifying an acyl-group to the sn-2 position of the glycerol backbone. Next, magnesium-dependent phosphatidate phosphatase catalyzes the conversion of phosphatidic acid into diacylglycerol. Last, the enzyme diacylglycerol O-acyltransferase synthesizes triacylglycerol from diacylglycerol and a fatty acyl-CoA.

## References
PMID 16305752, PMID 16276094, PMID 11860120, PMID 19393038, PMID 11827942, PMID 12077321